Lysine metabolism in Escherichia coli IAI39
Subsystem of AGORA2 Escherichia coli IAI39, a genome-scale metabolic model of Escherichia coli IAI39, version 2.01. It holds 20 reactions and 21 genes.

1. Lysine biosynthesis AAA pathway 2/AcetylCoA to Lysine (ACCOALYS2)
   N2-Acetyl-L-aminoadipyl-delta-phosphate + Nicotinamide adenine dinucleotide phosphate - reduced => N2-Acetyl-L-aminoadipate semialdehyde + Nicotinamide adenine dinucleotide phosphate + hydrogenphosphate  (cytosol)
   Genes: ECIAI39_3914 or YP_002409807.1

2. N2-(D-1-carboxylethyl)-L-lysine:NADP+ oxidoreductase (L-lysine-forming) (CELYSOR)
   Water + Lysopine + Nicotinamide adenine dinucleotide phosphate <=> proton + L-lysine + Nicotinamide adenine dinucleotide phosphate - reduced + Pyruvate  (cytosol)
   Genes: YP_002406338.1 or ECIAI39_0295

3. Lysine 2,3-aminomutase (EC 5.4.3.2) (LYSAM)
   L-lysine <=> (3S)-3,6-Diaminohexanoate  (cytosol)
   Genes: ECIAI39_4611

4. lysine decarboxylase (LYSDC), EC 4.1.1.18
   proton + L-lysine => 1,5-Diaminopentane + Carbon dioxide  (cytosol)
   Genes: YP_002409279.1 or ECIAI39_4560 or ECIAI39_0189

5. Cadaverine aminotranferase (DAPAT)
   1,5-Diaminopentane + 2-Oxoglutarate => L-glutamate + Water + proton + Piperideine  (cytosol)

6. 5-aminopentanoate:2-oxoglutarate aminotransferase (APTNAT), EC 2.6.1.48
   5-Aminopentanoate + 2-Oxoglutarate <=> L-glutamate + 5-Oxopentanoate  (cytosol)

7. succinyldiaminopimelate transaminase (SDPTA), EC 2.6.1.17
   2-Oxoglutarate + N-Succinyl-LL-2,6-diaminoheptanedioate <=> L-glutamate + N-Succinyl-2-L-amino-6-oxoheptanedioate  (cytosol)
   Genes: 585057.6.3978_8.peg

8. glutarate-semialdehyde:NAD+ oxidoreductase (OXPTNDH), EC 1.2.1.20
   Water + Nicotinamide adenine dinucleotide + 5-Oxopentanoate <=> Glutarate + 2 proton + Nicotinamide adenine dinucleotide - reduced  (cytosol)

9. glutaryl-CoA synthetase (GLCOAS), EC 6.2.1.6
   ATP + Coenzyme A + Glutarate => ADP + glutaryl-CoA(5-) + hydrogenphosphate  (cytosol)

10. Piperideine dehydrogenase (PPRDNDH), EC 1.5.1
   2 Water + Nicotinamide adenine dinucleotide + Piperideine => 5-Aminopentanoate + proton + Nicotinamide adenine dinucleotide - reduced  (cytosol)

11. Lysine racemase (LYSR)
   L-lysine <=> D-lysine  (cytosol)
   Genes: ECIAI39_2493 or ECIAI39_3149

12. 4-hydroxy-tetrahydrodipicolinate synthase (4HTHDS)
   L-Aspartate 4-semialdehyde + Pyruvate <=> 4-hydroxy-tetrahydrodipicolinate + Water + proton  (cytosol)
   Genes: 585057.6.2723.peg

13. 4-hydroxy-tetrahydrodipicolinate reductase (4HTHDR)
   4-hydroxy-tetrahydrodipicolinate + proton + Nicotinamide adenine dinucleotide - reduced <=> Water + Nicotinamide adenine dinucleotide + 2,3,4,5-Tetrahydrodipicolinate  (cytosol)
   Genes: 585057.6.33.peg

14. tetrahydrodipicolinate succinylase (THDPS), EC 2.3.1.117
   Water + Succinyl-CoA + 2,3,4,5-Tetrahydrodipicolinate => Coenzyme A + N-Succinyl-2-L-amino-6-oxoheptanedioate  (cytosol)
   Genes: 585057.6.181.peg

15. N-acetyl-L,L-diaminopimelate deacetylase (DAPDA), EC 3.5.1.47
   Water + N6-Acetyl-LL-2,6-diaminoheptanedioate <=> LL-2,6-Diaminoheptanedioate + Acetate  (cytosol)
   Genes: 585057.6.3089_17.peg

16. diaminopimelate epimerase (DAPE), EC 5.1.1.7
   LL-2,6-Diaminoheptanedioate <=> meso-2,6-Diaminoheptanedioate  (cytosol)
   Genes: YP_002408906.1 or ECIAI39_2978

17. diaminopimelate decarboxylase (DAPDC), EC 4.1.1.20
   meso-2,6-Diaminoheptanedioate + proton => Carbon dioxide + L-lysine  (cytosol)
   Genes: 585057.6.2390_21.peg or 585057.6.3307_22.peg

18. HMR 6975 (HMR_6975), EC 2.1.1.43
   S-Adenosyl-L-methionine + Peptidyl-L-lysine => Protein N6-Methyl-L-Lysine + S-Adenosyl-L-homocysteine  (cytosol)
   Genes: ECIAI39_2373

19. S-Adenosyl-L-Methionine:Cytochrome-C-L-Lysine N6-Methyltransferase (HMR_6976), EC 2.1.1.43
   Protein N6-Methyl-L-Lysine + S-Adenosyl-L-methionine => Protein N6,N6-dimethyl-L-lysine + S-Adenosyl-L-homocysteine  (cytosol)
   Genes: ECIAI39_2373

20. succinyl-diaminopimelate desuccinylase (SDPDS), EC 3.5.1.18
   Water + N-Succinyl-LL-2,6-diaminoheptanedioate => LL-2,6-Diaminoheptanedioate + Succinate  (cytosol)
   Genes: 585057.6.2715.peg

Genes: 585057.6.33.peg, 585057.6.2723.peg, ECIAI39_3914, YP_002409807.1, YP_002406338.1, ECIAI39_0295, 585057.6.3089_17.peg, 585057.6.2390_21.peg, 585057.6.3307_22.peg, YP_002408906.1, ECIAI39_2978, ECIAI39_2373, ECIAI39_4611, YP_002409279.1, ECIAI39_4560, ECIAI39_0189, ECIAI39_2493, ECIAI39_3149, 585057.6.2715.peg, 585057.6.3978_8.peg, 585057.6.181.peg